A KEGG organism pathway
Organism: Tolypothrix sp. PCC 7712 (Prokaryotes > Bacteria > Cyanobacteriota > Tolypothrix)
Genes are placed on KEGG's reference pathway by orthology. The organism may not use every step.

## Genes
HGR01_01660: 5-formyltetrahydrofolate cyclo-ligase [K01934; EC 6.3.3.2]
HGR01_07835: serine hydroxymethyltransferase [K00600; EC 2.1.2.1]
metH (HGR01_35610): (GenBank) methionine synthase [K00548; EC 2.1.1.13]

The pathway described above: Folate transport and metabolism - Tolypothrix sp. PCC 7712
KEGG pathway toz04981
Class: Organismal Systems > Digestive system
